One subsystem of AGORA2 Escherichia coli BL21DE3, a genome-scale metabolic model of Escherichia coli BL21DE3, version 2.01: 27 reactions and 43 genes.

1. 2-O-alpha-mannosyl-6-phosphate-D-glycerate hydrolase
   Water + 2(alpha-D-Mannosyl-6-phosphate)-D-glycerate <-> D-glycerate + D-Mannose 6-phosphate  (cytosol)
   Genes: WP_000648976.1

2. Mannose-6-Phosphate Isomerase, EC 5.3.1.8
   D-Mannose 6-phosphate <-> D-Fructose 6-phosphate  (cytosol)
   Genes: B21_RS08305 or WP_001170661.1 or B21_RS10300

3. ADP:D-fructose-6-phosphate 1-phosphotransferase
   ADP + D-Fructose 6-phosphate <-> AMP + D-Fructose 1,6-bisphosphate + proton  (cytosol)
   Genes: WP_000621656.1 or WP_012767772.1 or B21_RS18995

4. mannitol-1-phosphate 5-dehydrogenase, EC 1.1.1.17
   D-Mannitol 1-phosphate + Nicotinamide adenine dinucleotide <-> D-Fructose 6-phosphate + proton + Nicotinamide adenine dinucleotide - reduced  (cytosol)
   Genes: (WP_000645420.1 or B21_RS18065) or (WP_000645420.1 or B21_RS18065)

5. sorbitol-6-phosphate dehydrogenase, EC 1.1.1.140
   Nicotinamide adenine dinucleotide + D-Sorbitol 6-phosphate <-> D-Fructose 6-phosphate + proton + Nicotinamide adenine dinucleotide - reduced  (cytosol)
   Genes: B21_RS13340 or B21_RS13340

6. Phosphomannomutase, EC 5.4.2.8
   D-Mannose 1-phosphate <-> D-Mannose 6-phosphate  (cytosol)
   Genes: B21_RS10190 or B21_RS10295

7. ATP:erythritol 4-phosphotransferase
   ATP + Erythritol <-> ADP + D-Erythritol 4-phosphate  (cytosol)
   Genes: B21_RS19980 or WP_000136788.1

8. Fructose-2, 6-Bisphosphate 2-Phosphatase, EC 3.1.3.46
   beta-D-fructofuranose 2,6-bisphosphate(4-) + Water -> D-Fructose 6-phosphate + hydrogenphosphate  (cytosol)
   Genes: B21_RS02255

9. L-fucose isomerase, EC 5.3.1.25
   L-fucose <-> L-fuculose  (cytosol)
   Genes: B21_RS13835 or WP_000700894.1

10. L-fuculokinase, EC 2.7.1.51
   ATP + L-fuculose -> ADP + L-Fuculose 1-phosphate + proton  (cytosol)
   Genes: WP_000808371.1 or B21_RS13840

11. L-fuculose 1-phosphate aldolase, EC 4.1.2.17
   L-Fuculose 1-phosphate <-> Dihydroxyacetone phosphate + (S)-lactaldehyde  (cytosol)
   Genes: B21_RS15575

12. D-Fructose 1-Phosphate D-Glyceraldehyde-3-Phosphate-Lyase, EC 4.1.2.13
   D-Fructose 1-phosphate <-> Dihydroxyacetone phosphate + D-Glyceraldehyde  (cytosol)
   Genes: B21_RS14405

13. Rhamnulose-1-phosphate aldolase, EC 4.1.2.19
   L-Rhamnulose 1-phosphate <-> Dihydroxyacetone phosphate + (S)-lactaldehyde  (cytosol)
   Genes: B21_RS19850 or WP_001179759.1

14. Triokinase, EC 2.7.1.28
   ATP + D-Glyceraldehyde -> ADP + Glyceraldehyde 3-phosphate + proton  (cytosol)
   Genes: B21_RS02415 or WP_000706355.1

15. Fucokinase, EC 2.7.1.52
   ATP + L-fucose -> ADP + L-Fucose 1-phosphate + proton  (cytosol)
   Genes: WP_000091263.1 or B21_RS10880

16. Hexokinase (D-Mannose:ATP), EC 2.7.1.1, 2.7.1.7
   ATP + D-Mannose -> ADP + proton + D-Mannose 6-phosphate  (cytosol)

17. Mannose-1-Phosphate Guanylyltransferase (GDP), EC 2.7.7.22
   GDP + proton + D-Mannose 1-phosphate -> GDP-alpha-D-mannose(2-) + hydrogenphosphate  (cytosol)
   Genes: B21_RS10300 or B21_RS10300

18. GDP-D-Mannose Dehydratase, EC 4.2.1.47
   GDP-alpha-D-mannose(2-) -> GDP-4-dehydro-6-deoxy-alpha-D-mannose(2-) + Water  (cytosol)
   Genes: B21_RS10320 or WP_000048190.1

19. GDP-L-Fucose Synthase, EC 1.1.1.271
   GDP-4-dehydro-6-deoxy-alpha-D-mannose(2-) + proton + Nicotinamide adenine dinucleotide phosphate - reduced -> GDP-L-fucose(2-) + Nicotinamide adenine dinucleotide phosphate  (cytosol)
   Genes: B21_RS10315

20. Alpha-galactosidase (EC 3.2.1.22)
   Water + mannotriose (beta-1,4) <-> D-Galactose + Melibiose  (cytosol)
   Genes: B21_RS21005

21. mannitol 1 phosphatase
   Water + D-Mannitol 1-phosphate -> D-Mannitol + hydrogenphosphate  (cytosol)
   Genes: B21_RS05225

22. L-rhamnose isomerase, EC 5.3.1.14
   L-Rhamnose <-> L-Rhamnulose  (cytosol)
   Genes: (WP_000211500.1 or B21_RS19855) or (WP_000211500.1 or B21_RS19855)

23. rhamnulokinase, EC 2.7.1.5
   ATP + L-Rhamnulose -> ADP + proton + L-Rhamnulose 1-phosphate  (cytosol)
   Genes: WP_000144075.1 or B21_RS19860

24. salicylaldehyde:NAD+ oxidoreductase
   Water + Nicotinamide adenine dinucleotide + Salicylaldehyde <-> 2 proton + Nicotinamide adenine dinucleotide - reduced + Salicylic acid, o-Hydroxybenzoic acid  (cytosol)
   Genes: WP_000799969.1 or B21_RS17140

25. xylose isomerase, EC 5.3.1.5
   D-glucose <-> D-Fructose  (cytosol)
   Genes: (WP_001149592.1 or B21_RS17860) or (B21_RS20490 or WP_000789986.1)

26. Hexokinase (D-Fructose:ATP), EC 2.7.1.1, 2.7.1.4
   ATP + D-Fructose -> ADP + D-Fructose 6-phosphate + proton  (cytosol)

27. Ketohexokinase, EC 2.7.1.3
   ATP + D-Fructose -> ADP + D-Fructose 1-phosphate + proton  (cytosol)
   Genes: B21_RS20230

Genes: WP_000621656.1, WP_012767772.1, B21_RS18995, WP_000648976.1, B21_RS19980, WP_000136788.1, B21_RS14405, B21_RS02255, B21_RS13835, WP_000700894.1, WP_000808371.1, B21_RS13840, B21_RS15575, WP_000091263.1, B21_RS10880, B21_RS10315, B21_RS10320, WP_000048190.1, B21_RS20230, WP_000645420.1, B21_RS18065, B21_RS10300, B21_RS08305, WP_001170661.1, B21_RS21005, B21_RS05225, B21_RS10190, B21_RS10295, WP_000211500.1, B21_RS19855, WP_000144075.1, B21_RS19860, B21_RS19850, WP_001179759.1, B21_RS13340, WP_000799969.1, B21_RS17140, B21_RS02415, WP_000706355.1, WP_001149592.1, B21_RS17860, B21_RS20490, WP_000789986.1

Subsystem: Fructose and mannose metabolism